Galactose metabolism in Arabidopsis thaliana
Subsystem of Model Exported from COBRA Toolbox (emilpaulitz/PCM), a genome-scale metabolic model of Arabidopsis thaliana. It holds 8 reactions and 7 genes.

1. galactosylglycerol galactohydrolase (R01104), EC 3.2.1.22
   H2O, water + 3-beta-D-Galactosyl-sn-glycerol => Glycerol + D-Galactose  (chloroplast)
   Note: Evidence and GPR from Uniprot or BRENDA

2. D-galactose 1-epimerase; (R10619), EC 5.1.3.3
   D-Galactose <=> alpha-D-Galactose  (chloroplast)
   Genes: unknown gene
   Note: Unclear enzyme, but required to connect metabolism

3. ATP:alpha-D-galactose 1-phosphotransferase (R01092), EC 2.7.1.6
   Adenosine 5-triphosphate + H+, proton + alpha-D-Galactose <=> Adenosine 5-diphosphate + alpha-D-Galactose 1-phosphate  (chloroplast)
   Genes: Potri.008G102800 or Potri.010G148100
   Note: Evidence and GPR from Uniprot or BRENDA

4. ATP:alpha-D-glucose 6-phosphotransferase (R01786), EC 2.7.1.1, 2.7.1.2
   Adenosine 5-triphosphate + H+, proton + alpha-D-Glucose <=> Adenosine 5-diphosphate + alpha-D-Glucose 6-phosphate  (chloroplast)

5. alpha-D-Glucose 1-phosphate 1,6-phosphomutase (R00959), EC 5.4.2.2
   2 H+, proton + Glucose 1-phosphate <=> alpha-D-Glucose 6-phosphate  (chloroplast)
   Genes: T459_09238

6. UDP-glucose:alpha-D-galactose-1-phosphate uridylyltransferase (R00955), EC 2.7.7.12
   UDP-Glucose + alpha-D-Galactose 1-phosphate <=> UDP-alpha-D-galactose + 2 H+, proton + Glucose 1-phosphate  (chloroplast)
   Note: Evidence and GPR from Uniprot or BRENDA

7. UTP:alpha-D-galactose-1-phosphate uridylyltransferase (R00502), EC 2.7.7.10, 2.7.7.64
   Uridine triphosphate + alpha-D-Galactose 1-phosphate <=> Diphosphate, Pyrophosphate + UDP-alpha-D-galactose + H+, proton  (chloroplast)
   Genes: Potri.002G077400 or Potri.005G183200 or Potri.019G034400 or Potri.006G233200
   Note: Evidence and GPR from Uniprot or BRENDA

8. sucrose glucohydrolase (R00801), EC 3.2.1.10, 3.2.1.20, 3.2.1.26, 3.2.1.48
   H2O, water + Sucrose => Glucose + D-Fructose  (chloroplast)
   Note: Evidence and GPR from Uniprot or BRENDA

Genes: T459_09238, Potri.008G102800, Potri.010G148100, Potri.002G077400, Potri.005G183200, Potri.019G034400, Potri.006G233200